One subsystem of SRR9219986.asm1 (Gibbons-Lab/2021_microbiome_course_data), a genome-scale metabolic model of an organism or community that the file does not name: 7 reactions and 12 genes.
The model file names no subsystems; reactions are grouped by the subsystem or pathway that their identifiers have in BiGG, VMH, KEGG or MetaCyc, so a group may be only a fragment of its pathway.

1. 1,3-propanediol dehydrogenase, EC 1.1.1.202
   3-Hydroxypropanal + H+ + NADH <-> 1,3-Propanediol + NAD+  (cytosol)
   Genes: k141_143_58

2. Glycerol-3-phosphate dehydrogenase (FAD), EC 1.1.5.3, 1.1.99.5
   FAD + Glycerol 3-phosphate <-> Dihydroxyacetone phosphate + FADH2  (cytosol)
   Genes: k141_147_85

3. Isobutyryl-CoA mutase, EC 5.4.99.13
   Butanoyl-CoA <-> Isobutyryl-CoA  (cytosol)
   Genes: k141_57_47

4. Inositol 2-dehydrogenase, EC 1.1.1.18
   Myo-Inositol + NAD+ -> 2-Inosose + H+ + NADH  (cytosol)
   Genes: k141_27_71

5. 3-oxoacid CoA-transferase (Succinyl-CoA: acetoacetate), EC 2.8.3.5
   Acetoacetate + Succinyl-CoA <-> Acetoacetyl-CoA + Succinate  (cytosol)
   Genes: k141_57_44 or (k141_251_33 and k141_251_34)

6. Fumarate reductase / succinate dehydrogenase (irreversible) (periplasmic, membrane potential dissipating)
   2 H+ [periplasm] + Menaquinone 8 [cytosol] + Succinate [cytosol] -> Fumarate [cytosol] + 2 H+ [cytosol] + Menaquinol 8 [cytosol]
   Genes: k141_59_56

7. Pyruvate,phosphate dikinase., EC 2.7.9.1
   ATP + Phosphate + Pyruvate -> AMP + H+ + Phosphoenolpyruvate + Diphosphate  (cytosol)
   Genes: k141_161_39 or k141_172_89 or k141_32_19 or k141_58_88

Genes: k141_143_58, k141_59_56, k141_147_85, k141_57_47, k141_27_71, k141_57_44, k141_251_33, k141_251_34, k141_161_39, k141_172_89, k141_32_19, k141_58_88

Subsystem: Central Metabolism